One subsystem of Path2Models BMID000000141832, a genome-scale metabolic model of Leptospira interrogans serogroup Icterohaemorrhagiae serovar Lai (strain 56601): 14 reactions and 21 genes.
The model assigns no subsystems; reactions are grouped by the KEGG pathway of their KEGG reaction, so a group may be only a fragment of its pathway. Arrows are two-way because the pipeline did not curate directions.

reaction | equation | compartment | EC | gene rule | PMID
D-fructose-1,6-bisphosphate D-glyceraldehyde-3-phosphate-lyase (glycerone-phosphate-forming) | D-fructofuranose 1,6-bisphosphate(4-) ⇌ D-glyceraldehyde 3-phosphate + glycerone phosphate | intracellular | 4.1.2.13 | LA_1532 or MetaCyc_GJBB_1226_MONOMER | -
D-glyceraldehyde-3-phosphate aldose-ketose-isomerase | glycerone phosphate ⇌ D-glyceraldehyde 3-phosphate | intracellular | 5.3.1.1 | LA_1696 or MetaCyc_GJBB_1370_MONOMER | -
D-Fructose 1-phosphate D-glyceraldehyde-3-phosphate-lyase | D-glyceraldehyde + glycerone phosphate ⇌ D-fructofuranose 1-phosphate(2-) | intracellular | 4.1.2.13 | LA_1532 or MetaCyc_GJBB_1226_MONOMER | -
Protein-N(pai)-phosphohistidine:sugar N(pai)-phosphotransferase | 2 H(+) + Protein histidine + D-fructofuranose 1-phosphate(2-) ⇌ beta-D-fructofuranose + Protein N(pi)-phospho-L-histidine | intracellular | 2.7.1.69 | LA_0632 | -
ATP:D-fructose 1-phosphotransferase | H(+) + ADP + D-fructofuranose 1-phosphate(2-) ⇌ beta-D-fructofuranose + ATP | intracellular | 2.7.1.3 | LA_0632 | -
ATP:D-fructose-6-phosphate 1-phosphotransferase | H(+) + D-fructofuranose 1,6-bisphosphate(4-) + ADP ⇌ ATP + beta-D-fructofuranose 6-phosphate(2-) | intracellular | 2.7.1.11 | LB_111 or LA_2226 or MetaCyc_GJBB_3547_MONOMER | -
D-Fructose-1,6-bisphosphate 1-phosphohydrolase | H2O + D-fructofuranose 1,6-bisphosphate(4-) ⇌ beta-D-fructofuranose 6-phosphate(2-) + phosphate | intracellular | 3.1.3.11 | LA_2226 or LB_111 or MetaCyc_GJBB_1808_MONOMER | -
D-mannose-6-phosphate aldose-ketose-isomerase | beta-D-fructofuranose 6-phosphate(2-) ⇌ D-mannopyranose 6-phosphate(2-) | intracellular | 5.3.1.8 | LA_0656 or MetaCyc_GJBB_533_MONOMER | -
D-mannose 6-phosphate 1,6-phosphomutase | alpha-D-mannose 1-phosphate(2-) ⇌ D-mannopyranose 6-phosphate(2-) | intracellular | 5.4.2.8 | LA_2154 or LA_3800 or MetaCyc_GJBB_1747_MONOMER or MetaCyc_GJBB_3017_MONOMER | -
diphosphate:D-fructose-6-phosphate 1-phosphotransferase | H(+) + D-fructofuranose 1,6-bisphosphate(4-) + phosphate ⇌ diphosphate(3-) + beta-D-fructofuranose 6-phosphate(2-) | intracellular | 2.7.1.90 | LA_2226 or LB_111 or MetaCyc_GJBB_3547_MONOMER | -
GTP:alpha-D-mannose-1-phosphate guanylyltransferase | H(+) + GTP + alpha-D-mannose 1-phosphate(2-) ⇌ diphosphate(3-) + GDP-alpha-D-mannose | intracellular | 2.7.7.13 | LA_1518 or LA_1581 or MetaCyc_GJBB_1215_MONOMER | -
GDP-mannose 4,6-hydro-lyase (GDP-4-dehydro-6-deoxy-D-mannose-forming) | H2O + GDP-4-dehydro-6-deoxy-alpha-D-mannose(2-) ⇌ GDP-alpha-D-mannose | intracellular | 4.2.1.47 | LA_3964 or MetaCyc_GJBB_3144_MONOMER | -
GDP:D-mannose-1-phosphate guanylyltransferase | H(+) + GDP-alpha-D-mannose + phosphate ⇌ H(+) + GDP(2-) + alpha-D-mannose 1-phosphate(2-) | intracellular | 2.7.7.22 | LA_1518 or LA_1581 or MetaCyc_GJBB_1215_MONOMER | -
GDP-L-fucose:NADP+ 4-oxidoreductase (3,5-epimerizing) | H(+) + GDP-4-dehydro-6-deoxy-alpha-D-mannose(2-) + NADPH ⇌ GDP-beta-L-fucose(2-) + NADP(+) | intracellular | 1.1.1.271 | LA_1577 | -

Genes: LA_1532, MetaCyc_GJBB_1226_MONOMER, LA_1696, MetaCyc_GJBB_1370_MONOMER, LB_111, LA_2226, MetaCyc_GJBB_3547_MONOMER, MetaCyc_GJBB_1808_MONOMER, LA_0632, LA_0656, MetaCyc_GJBB_533_MONOMER, LA_2154, LA_3800, MetaCyc_GJBB_1747_MONOMER, MetaCyc_GJBB_3017_MONOMER, LA_1577, LA_3964, MetaCyc_GJBB_3144_MONOMER, LA_1518, LA_1581, MetaCyc_GJBB_1215_MONOMER

Subsystem: Fructose and mannose metabolism